Cardiolipin Biosynthesis CL(14:1(9Z)/16:1(11Z)/18:1(9Z)/20:1(11Z)) (SMP0010297, PW011155)

Organism: Saccharomyces cerevisiae
Category: Metabolite Pathway / Metabolic

Description:
The biosynthesis of cardiolipin (CL) begins in the endoplasmic reticulum. Glycerone phosphate interacts with an NADPH resulting in the release of NADP and glycerol 3-phosphate. Glycerol 3-phosphate reacts with glycerol-3-phosphate O-acyltransferase resulting in the release of 1-acyl-sn-glycerol 3-phosphate (lysophosphatidic acid or LysoPA). The resulting compound reacts with an acyl-CoA via lysophosphatidate acyltransferase, resulting in the release of a phosphatidic acid (PA or 1,2-diacyl-sn-glycerol 3-phosphate). Phosphatidic acid is transported to the mitochondrial outer membrane. Once in, it gets transported into the mitochondrial inner membrane. The phosphatidic acid reacts with cytidine triphosphate through a phosphatidate cytidyltransferase resulting in the release of a CDP-diacylglycerol (CDP-DG). The resulting compound reacts with a glycerol 3-phosphate through a CDP-diacylglycerol-glycerol-3-phosphate 3-phosphatidyltransferase resulting in the release of cytidine monophosphate and phosphatidylglycerophosphate (PGP). PGP reacts with phosphatidylglycerophosphatase GEP4 resulting in the release of phosphatidylglycerol (PG). PG reacts with a CDP-DG through a cardiolipin synthase resulting in the release of CL and cytidine monophosphate. Cardiolipin remodelling begins with the removal of an acyl chain to form 1-monolysocardiolipin (1-MLCL) via the lipase Cld1p. This is followed by the enzyme Taz1p transferring an acyl chain from a phospholipid (e.g. phosphatidylcholine) to reform cardiolipin.

Proteins:
Glycerol-3-phosphate O-acyltransferase 2 (GPT2, P36148); Glycerol-3-phosphate O-acyltransferase 1 (SCT1, P32784); acyl-CoA:lyso-phospholipid acyltransferase (ALE1, Q08548); Probable 1-acyl-sn-glycerol-3-phosphate acyltransferase (SLC1, P33333); Lipase 4 (TGL4, P36165); Lysophosphatidic acid:oleoyl-CoA acyltransferase 1 (LOA1, Q06508); Lipase 5 (TGL5, Q12043); CDP-diacylglycerol--glycerol-3-phosphate 3-phosphatidyltransferase (PGS1, P25578); Phosphatidate cytidylyltransferase, mitochondrial (TAM41, P53230); Phosphatidylglycerophosphatase GEP4, mitochondrial (GEP4, P38812); Protein UPS1, mitochondrial (UPS1, Q05776); Mitochondrial distribution and morphology protein 34 (MDM34, P53083); Phosphatidate cytidylyltransferase (CDS1, P38221); Mitochondrial distribution and morphology protein 35 (MDM35, O60200); Maintenance of mitochondrial morphology protein 1 (MMM1, P41800); Mitochondrial distribution and morphology protein 10 (MDM10, P18409); Mitochondrial distribution and morphology protein 12 (MDM12, Q92328); Cardiolipin synthase (CMP-forming) (CRD1, Q07560); lipase Cldp1 (CENPK1137D_3078, N1P9W4); transacylase Taz1p (CENPK1137D_1833, N1NWI7)

Metabolites:
(2E)-Hexadecenoyl-CoA; 1-MLCL(0:0/16:0/16:0/16:0); 1-palmitoylglycerol 3-phosphate; 2-MLCL(16:0/16:0/16:0/0:0); CDP-DG(14:1(9Z)/16:1(11Z)); CDP-DG(18:1(9Z)/20:1(11Z)); CL(14:1(9Z)/16:1(11Z)/18:1(9Z)/20:1(11Z)); Coenzyme A; Cytidine monophosphate; Cytidine triphosphate; Glycerol 3-phosphate; Glycerone phosphate; Hydrogen Ion; NADP; NADPH; PA(14:1(9Z)/16:1(11Z)); PG(14:1(9Z)/16:1(11Z)); PGP(14:1(9Z)/16:1(11Z)); Palmityl-CoA; Phosphate; Pyrophosphate; Water

Steps:
1. Hydrogen Ion + Glycerone phosphate + NADPH => NADP + Glycerol 3-phosphate
2. (2E)-Hexadecenoyl-CoA + Glycerol 3-phosphate => Coenzyme A + 1-palmitoylglycerol 3-phosphate; catalyst: Glycerol-3-phosphate O-acyltransferase (GPT2, SCT1)
3. Palmityl-CoA + 1-palmitoylglycerol 3-phosphate => Coenzyme A + PA(14:1(9Z)/16:1(11Z)); catalyst: oleoyl-CoA: lysophosphatidate acyltransferase (LOA1, ALE1, TGL4, SLC1, TGL5)
4. Transport: PA(14:1(9Z)/16:1(11Z)) [Mitochondrial Outer Membrane] => PA(14:1(9Z)/16:1(11Z)) [Inner Membrane]; transporter: Ups1/Mdm35p heterodimer (UPS1, MDM35)
5. Transport: PA(14:1(9Z)/16:1(11Z)) [Endoplasmic Reticulum] => PA(14:1(9Z)/16:1(11Z)) [Mitochondrial Outer Membrane]; transporter: ERMES COMPLEX (MMM1, MDM12, MDM10, MDM34)
6. Cytidine triphosphate + Hydrogen Ion + PA(14:1(9Z)/16:1(11Z)) => Pyrophosphate + CDP-DG(14:1(9Z)/16:1(11Z)); catalyst: Phosphatidate cytidylyltransferase (CDS1, TAM41); EC 2.7.7.41
7. CDP-DG(14:1(9Z)/16:1(11Z)) + Glycerol 3-phosphate => Cytidine monophosphate + Hydrogen Ion + PGP(14:1(9Z)/16:1(11Z)); catalyst: CDP-diacylglycerol--glycerol-3-phosphate 3-phosphatidyltransferase (PGS1); EC 2.7.8.5
8. Water + PGP(14:1(9Z)/16:1(11Z)) => PG(14:1(9Z)/16:1(11Z)) + Phosphate; catalyst: Phosphatidylglycerophosphatase GEP4, mitochondrial (GEP4); EC 3.1.3.27
9. PG(14:1(9Z)/16:1(11Z)) + CDP-DG(18:1(9Z)/20:1(11Z)) => Cytidine monophosphate + CL(14:1(9Z)/16:1(11Z)/18:1(9Z)/20:1(11Z)) + Hydrogen Ion; catalyst: Cardiolipin synthase (CMP-forming) (CRD1); EC 2.7.8.41
10. CL(14:1(9Z)/16:1(11Z)/18:1(9Z)/20:1(11Z)) => CL(14:1(9Z)/16:1(11Z)/18:1(9Z)/20:1(11Z)) (the change is not specified)
11. CL(14:1(9Z)/16:1(11Z)/18:1(9Z)/20:1(11Z)) => 1-MLCL(0:0/16:0/16:0/16:0); catalyst: lipase Cldp1 (CENPK1137D_3078)
12. 1-MLCL(0:0/16:0/16:0/16:0) => 2-MLCL(16:0/16:0/16:0/0:0)
13. 2-MLCL(16:0/16:0/16:0/0:0) => 2-MLCL(16:0/16:0/16:0/0:0) (the change is not specified)
14. 2-MLCL(16:0/16:0/16:0/0:0) => CL(14:1(9Z)/16:1(11Z)/18:1(9Z)/20:1(11Z)); catalyst: transacylase Taz1p (CENPK1137D_1833)

References:
PMID 8196651, PMID 7961476, PMID 15210723, PMID 7476212, PMID 8789261, PMID 9169874, PMID 11544256, PMID 8196765, PMID 24374639, PMID 7608137, PMID 1332308, PMID 8972579, PMID 8203164